One subsystem of blankName (saracardoso/Metabolic_Models), a genome-scale metabolic model of Homo sapiens: 78 reactions and 76 genes.

reaction | equation | compartment | EC | gene rule | PMID
MAR04030 | ADP + CTP <-> ATP + CDP | mitochondria | 2.7.4.6 | NME1-NME2 or NME3 or NME4 or NME5 or NME7 or NME6 or NME1 or NME2 | 132087
MAR04670 | ADP + dCTP <-> ATP + dCDP | cytosol | 2.7.4.6 | NME1-NME2 or NME3 or NME4 or NME5 or NME7 or NME6 or NME1 or NME2 | 11768308, 2546816, 2832402
MAR04512 | ADP + dCDP <-> ATP + dCMP | cytosol | 2.7.4.14 | CMPK1 | 10462544, 11912132
MAR04510 | dCMP + H2O -> deoxycytidine + Pi | cytosol | 3.1.3.5 | ACP3 or NT5C2 or NT5C1A or NT5C3A or NT5C or NT5E or NT5C3B or RBAK or NT5C1B or NT5M or NT5C1B-RDH14 | 11690631, 17405878, 6284244, 7999131
MAR04513 | ATP + deoxycytidine -> ADP + dCMP + H+ | cytosol | 2.7.1.74 | DCK | 12036920, 1657002, 213049, 8399394, 9342341, 9593124
MAR04514 | deoxycytidine + H2O -> deoxyuridine + NH3 | cytosol | 3.5.4.14 | AICDA or CDA | -
MAR06623 | deoxyuridine + dGTP -> dGDP + dUMP + H+ | cytosol | 2.7.1.21 | TK1 | 11812127
MAR04642 | dUMP + H2O -> deoxyuridine + Pi | cytosol | 3.1.3.- | NT5C or NT5M | -
MAR04644 | 5,10-methylene-THF + dUMP <-> dihydrofolate + dTMP | cytosol | 2.1.1.45 | TYMS | 15375535, 15992031, 34155, 3567221, 8621617
MAR04056 | dTMP + H2O -> Pi + thymidine | cytosol | 3.1.3.5, 3.1.3.35 | ACP3 or NT5C2 or NT5C1A or NT5C3A or NT5C or NT5E or NT5C3B or RBAK or NT5C1B or NT5M or NT5C1B-RDH14 | 14235544, 15262124, 15990964
MAR04485 | 2-deoxy-D-ribose-1-phosphate + thymine <-> Pi + thymidine | cytosol | 2.4.2.1, 2.4.2.4 | TYMP or PNP | 15262124, 15990964
MAR04637 | ADP + dTDP <-> ATP + dTMP | cytosol | 2.7.4.12, 2.7.4.9 | DTYMK | 8845311
MAR04675 | ATP + dUDP -> ADP + dUTP | mitochondria | 2.7.4.6 | NME1-NME2 or NME3 or NME4 or NME5 or NME7 or NME6 or NME1 or NME2 | 132087
MAR04643 | dUTP + H2O -> dUMP + H+ + PPi | mitochondria | 3.6.1.23, 3.6.1.19 | ITPA or DUT | 8631816
MAR06621 | dUTP + H2O + oxidized thioredoxin <-> thioredoxin + UTP | mitochondria | 1.17.4.1 | (RRM2B and TXN2 and RRM1 and RRM2) or (RRM2B and TXN and RRM1 and RRM2) | 6997299, 8483833
Ribonucleoside-Diphosphate Reductase | thioredoxin + UTP <-> dUTP + H2O + oxidized thioredoxin | mitochondria | 1.17.4.1 | - | 6997299, 8483833
MAR06615 | dADP + dTTP <-> dATP + dTDP | mitochondria | 2.7.4.6 | NME1-NME2 or NME3 or NME4 or NME5 or NME7 or NME6 or NME1 or NME2 | 3026468
MAR06612 | dADP + dTDP <-> dATP + dTMP | mitochondria | 2.7.4.9 | DTYMK | 8024690
MAR04484 | dTMP + H2O -> Pi + thymidine | mitochondria | 3.1.3.5, 3.1.3.35 | ACP3 or NT5C2 or NT5C1A or NT5C3A or NT5C or NT5E or NT5C3B or RBAK or NT5C1B or NT5M or NT5C1B-RDH14 | 14235544, 15262124, 15990964
DTMP Kinase in Mitochondria | ATP + dTMP -> ADP + dTDP | mitochondria | - | DTYMK | 17403938
MAR06616 | dADP + dTTP <-> dATP + dTDP | nucleus | 2.7.4.6 | NME1-NME2 or NME3 or NME4 or NME5 or NME7 or NME6 or NME1 or NME2 | 3026468
MAR06613 | dADP + dTDP <-> dATP + dTMP | nucleus | 2.7.4.9 | DTYMK | 8024690
MAR03793 | 2-methyl-3-oxopropanoate + alanine <-> D-3-amino-isobutanoate + pyruvate | mitochondria | 2.6.1.40 | AGXT2 | 5773299
MAR03931 | H+ + NADPH + oxidized thioredoxin -> NADP+ + thioredoxin | cytosol | 1.8.1.9 | TXNRD2 or TXNRD3 or TXNRD1 | 10462449, 11060283, 15110392
MAR04008 | ADP + UDP <-> ATP + UMP | cytosol | 2.7.4.14, 2.7.4.4 | CMPK1 | 10462544, 11912132, 132087, 7581800, 8867780
MAR03970 | H2O + UMP -> Pi + uridine | cytosol | 3.1.3.5 | NT5C2 or NT5C1A or NT5C3A or NT5C or NT5E or NT5C3B or NT5C1B or NT5M or NT5C1B-RDH14 | -
MAR03969 | ITP + uridine -> H+ + IDP + UMP | cytosol | 2.7.1.48 | UCK1 or UCK2 | -
MAR04579 | Pi + uridine <-> ribose-1-phosphate + uracil | cytosol | 2.4.2.3 | UPP2 or UPP1 | 8339277
MAR04343 | PRPP + uracil -> PPi + UMP | cytosol | 2.4.2.9 | UPRT | -
MAR04345 | 5,6-Dihydrouracil + NADP+ <-> H+ + NADPH + uracil | cytosol | 1.3.1.2 | DPYD | 15450176, 8429016
MAR07744 | H2O + pseudouridine-5-phosphate <-> ribose-5-phosphate + uracil | cytosol | 4.2.1.70 | RPUSD4 | -
MAR05299 | ATP + uridine -> ADP + H+ + UMP | cytosol | 2.7.1.48 | UCK1 or UCK2 or UCKL1 | 11306702, 9923963
MAR05352 | dUTP + uridine -> dUDP + H+ + UMP | cytosol | 2.7.1.48 | UCK1 or UCK2 or UCKL1 | 11306702, 11494055, 64250, 9923963
MAR04673 | ADP + dUTP <-> ATP + dUDP | cytosol | 2.7.4.6 | NME1-NME2 or NME3 or NME4 or NME5 or NME7 or NME6 or NME1 or NME2 | 132087
MAR04034 | 2 ATP + glutamine + H2O + HCO3- -> 2 ADP + carbamoyl-phosphate + glutamate + 2 H+ + Pi | cytosol | 6.3.5.5 | CAD | 2472341, 29209, 8089153
MAR04050 | H+ + N-carbamoyl-L-aspartate + Pi <-> aspartate + carbamoyl-phosphate | cytosol | 2.1.3.2 | CAD | 13319326, 29209
MAR04036 | H+ + orotidine-5-phosphate -> CO2 + UMP | cytosol | 4.1.1.23 | UMPS | 856170, 8631878, 9042911
MAR04059 | H2O + UDP -> H+ + Pi + UMP | endoplasmic reticulum | 3.6.1.5, 3.6.1.6 | ENTPD2 or ENTPD1 or ENTPD3 or CANT1 or ENTPD5 or ENTPD8 or ENTPD4 or ENTPD6 | 10858452
MAR04060 | H2O + UDP -> H+ + Pi + UMP | extracellular | 3.6.1.5, 3.6.1.6 | ENTPD2 or ENTPD1 or ENTPD3 or CANT1 or ENTPD5 or ENTPD8 or ENTPD4 or ENTPD6 | 10858452
MAR04127 | H2O + UDP-glucose -> glucose-1-phosphate + 2 H+ + UMP | cytosol | 3.6.1.8, 3.6.1.9, 3.6.1.45 | ENPP3 or NUDT14 or ENPP1 | 11579996, 11946484, 12429023, 12846830, 1315502, 2822037, 2848456, 3001038, 4403504, 7532398, 7860751, 8001561
MAR04177 | CMP + H2O -> cytidine + Pi | cytosol | 3.1.3.5 | ACP3 or NT5C2 or NT5C1A or NT5C3A or NT5C or NT5E or NT5C3B or RBAK or NT5C1B or NT5M or NT5C1B-RDH14 | 7479738
MAR04182 | cytidine + GTP -> CMP + GDP + H+ | cytosol | 2.7.1.- | FAM20B or FN3KRP or NOL9 or FN3K or FGGY | -
MAR04580 | cytidine + H2O -> NH3 + uridine | cytosol | 3.5.4.5 | AICDA or CDA or APOBEC4 | 17066440, 17560270, 17640070, 17672864, 18306229
MAR04676 | cytidine + dUTP -> CMP + dUDP + H+ | cytosol | 2.7.1.48 | UCK1 or UCK2 or UCKL1 | 11306702, 9923963
MAR04179 | CMP + H2O -> cytidine + Pi | extracellular | 3.1.3.5 | ACP3 or NT5C2 or NT5C1A or NT5C3A or NT5C or NT5E or NT5C3B or RBAK or NT5C1B or NT5M or NT5C1B-RDH14 | 7479738
MAR04192 | CTP + H2O -> CDP + H+ + Pi | extracellular | 3.6.1.5 | ENTPD1 or ENTPD3 or ENTPD8 | 15652174, 16752921, 17095758
MAR04183 | CDP + H2O -> CMP + H+ + Pi | extracellular | 3.6.1.5 | ENTPD1 or ENTPD3 or ENTPD8 | 15652174, 16752921, 17095758
MAR04210 | H+ + PEP + UDP -> pyruvate + UTP | cytosol | 2.7.1.40 | PKM or PKLR | 1009117, 7154942
MAR06627 | dTDP + H+ + PEP <-> dTTP + pyruvate | cytosol | 2.7.1.40 | PKM or PKLR | 8967971, 10585400
MAR06614 | dADP + dTTP <-> dATP + dTDP | cytosol | 2.7.4.6 | NME1-NME2 or NME3 or NME4 or NME5 or NME7 or NME6 or NME1 or NME2 | 3026468
MAR04635 | ADP + dTTP <-> ATP + dTDP | cytosol | 2.7.4.6 | NME1-NME2 or NME3 or NME4 or NME5 or NME7 or NME6 or NME1 or NME2 | 132087
MAR04006 | ADP + UTP <-> ATP + UDP | cytosol | 2.7.4.6 | NME1-NME2 or NME3 or NME4 or NME5 or NME7 or NME6 or NME1 or NME2 | 132087
MAR04032 | ATP + NH3 + UTP -> ADP + CTP + H+ + Pi | cytosol | 6.3.4.2 | CTPS2 or CTPS1 | 10064135, 7695960, 8365402, 932036
MAR04028 | ADP + CTP <-> ATP + CDP | cytosol | 2.7.4.6 | NME1-NME2 or NME3 or NME4 or NME5 or NME7 or NME6 or NME1 or NME2 | 132087
MAR04194 | ATP + glutamine + H2O + UTP -> ADP + CTP + glutamate + 2 H+ + Pi | cytosol | 6.3.4.2 | CTPS2 or CTPS1 | 16820675, 932036
MAR04211 | H2O + UTP -> H+ + PPi + UMP | extracellular | 3.6.1.19 | ITPA | 15652174, 16752921, 17095758
MAR04346 | 5,6-Dihydrouracil + H2O -> 3-ureidopropionate + H+ | cytosol | 3.5.2.2 | DPYSL2 or DPYSL3 or DPYS | 2827580
MAR04470 | H+ + NADH + thymine -> dihydrothymine + NAD+ | cytosol | 1.3.1.2 | DPYD | 1260500, 8615641
MAR04736 | dihydrothymine + H2O -> 3-ureidoisobutyrate + H+ | cytosol | 3.5.2.2 | DPYS | 17065093
MAR04819 | 3-ureidoisobutyrate + H+ + H2O -> CO2 + D-3-amino-isobutanoate + NH3 | cytosol | 3.5.1.6 | UPB1 | 10542323, 3678231
Beta-Ureidopropionase (D-3-Amino-Isobutanoate Forming) | 3-ureidoisobutyrate + 2 H+ + H2O -> CO2 + D-3-amino-isobutanoate + NH4+ | cytosol | 3.5.1.6 | UPB1 | 11508704, 5773299
MAR04471 | H+ + NADH + thymine -> dihydrothymine + NAD+ | mitochondria | 1.3.1.2 | DPYD | 1260500, 8615641
MAR04472 | H+ + NADPH + thymine -> dihydrothymine + NADP+ | cytosol | 1.3.1.2 | DPYD | 15450176
MAR04577 | orotidine-5-phosphate + PPi <-> orotate + PRPP | cytosol | 2.4.2.10 | UMPS | 6338005
MAR04575 | (S)-dihydroorotate [cytosol] + ubiquinone [mitochondria] <-> orotate [cytosol] + ubiquinol [mitochondria] | several | 1.3.5.2, 1.3.1.14 | DHODH | 184741, 199900, 216313, 2540819, 3733756, 6186531, 7196415, 8925840, 9179295
MAR04608 | (S)-dihydroorotate + H2O <-> H+ + N-carbamoyl-L-aspartate | cytosol | 3.5.2.3 | CAD | 2903106, 4831620
MAR04672 | dCTP + H2O -> dUTP + NH3 | cytosol | 3.5.4.13 | - | -
DUTP Diphosphatase | dUTP + H2O -> dUMP + H+ + PPi | cytosol | - | - | -
MAR05415 | dADP + H2O + mitooxidized thioredoxin -> ADP + mitothioredoxin | mitochondria | 1.17.4.1 | (RRM2B and TXN2 and RRM1 and RRM2) or (RRM2B and TXN and RRM1 and RRM2) | 5553404, 5671058
MAR05417 | H+ + mitooxidized thioredoxin + NADPH -> mitothioredoxin + NADP+ | mitochondria | 1.8.1.9 | TXNRD2 or TXNRD3 or TXNRD1 | 5553404, 5671058
MAR06622 | thioredoxin + UTP -> dUTP + H2O + oxidized thioredoxin | nucleus | 1.17.4.1 | (RRM2B and TXN2 and RRM1 and RRM2) or (RRM2B and TXN and RRM1 and RRM2) | 6997299, 8483833
MAR06624 | deoxyuridine + dGTP -> dGDP + dUMP + H+ | mitochondria | 2.7.1.21 | TK2 | 11812127
MAR05416 | dGDP + H2O + mitooxidized thioredoxin -> GDP + mitothioredoxin | mitochondria | 1.17.4.1 | (RRM2B and TXN2 and RRM1 and RRM2) or (RRM2B and TXN and RRM1 and RRM2) | 5553404, 5671058
MAR08072 | 2-deoxy-D-ribose-1-phosphate + H2O -> deoxyribose + Pi | cytosol | - | - | -
MAR08637 | cytosine + H2O -> NH3 + uracil | cytosol | - | - | -
2-Deoxyguanosine 5-Triphosphate Pyrophosphohydrolase | H2O + dGTP <-> H+ + PPi + dGMP | extracellular | 3.6.1.19 | ITPA | 15652174, 16752921, 17095758
DTTP Nucleotidohydrolase | H2O + dTTP <-> H+ + Pi + dTDP | extracellular | 3.6.1.39 | ENTPD1 or ENTPD3 or ENTPD8 | 1320895, 6097526, 6297538
DTDP Diphosphohydrolase | H2O + dTDP <-> H+ + Pi + dTMP | extracellular | 3.6.1.5 | ENTPD1 or ENTPD3 or ENTPD8 | 15652174, 16752921, 17095758

Genes: NME1-NME2, NME3, NME4, NME5, NME7, NME6, NME1, NME2, AGXT2, TXNRD2, TXNRD3, TXNRD1, UCK1, UCK2, NT5C2, NT5C1A, NT5C3A, NT5C, NT5E, NT5C3B, NT5C1B, NT5M, NT5C1B-RDH14, CMPK1, CTPS2, CTPS1, CAD, UMPS, ACP3, RBAK, ENTPD2, ENTPD1, ENTPD3, CANT1, ENTPD5, ENTPD8, ENTPD4, ENTPD6, ENPP3, NUDT14, ENPP1, FAM20B, FN3KRP, NOL9, FN3K, FGGY, PKM, PKLR, ITPA, UPRT, DPYD, DPYSL2, DPYSL3, DPYS, TYMP, PNP, DCK, AICDA, CDA, UPP2, UPP1, APOBEC4, DHODH, DTYMK, DUT, TYMS, UCKL1, UPB1, RRM2B, TXN2, RRM1, RRM2, TXN, TK1, TK2, RPUSD4

Subsystem: Pyrimidine metabolism